DF (cumbof/muODE): lipoate biosynthesis and incorporation II
Organism: an organism or community that the file does not name
3 reactions and 1 gene.

1. ATP:lipoate adenylyltransferase (rxn07584_c0), EC 6.3.1.20
   ATP + Lipoate -> PPi + Lipoyl-AMP  (cytosol)
   Genes: CP102279_1_28

2. rxn07585 (rxn07585_c0), EC 6.3.1.20
   Lipoyl-AMP + Apoprotein -> 2 H+ + AMP + Protein N6-(lipoyl)lysine  (cytosol)
   Genes: CP102279_1_28

3. ATP:lipoate adenylyltransferase (rxn15699_c0), EC 6.3.1.20
   ATP + (R)-Lipoic acid -> PPi + Lipoyl-AMP  (cytosol)
   Genes: CP102279_1_28